One subsystem of AGORA 1.03 Gordonibacter pamelaeae 7-10-1-bT, DSM 19378, a genome-scale metabolic model of Gordonibacter pamelaeae 7-10-1-bT, DSM 19378: 5 reactions and 5 genes.

- ATP + proton + propionate => Propinol adenylate + Diphosphate in the cytosol. Propanoate:CoA ligase (AMP-forming) irreversible, encoded by 657308.3.peg.2356 or 657308.3.peg.2428.
- Propinol adenylate + Coenzyme A <=> AMP + proton + Propanoyl-CoA in the cytosol. Propinol Adenylate:Coa Ligase (AMP-Forming) Ec:6.2.1.17 Ec:6.2.1.1, encoded by 657308.3.peg.2356 or 657308.3.peg.2428.
- D-Glyceraldehyde + Water + Nicotinamide adenine dinucleotide <=> D-glycerate + 2 proton + Nicotinamide adenine dinucleotide - reduced in the cytosol. D-Glyceraldehyde:NAD+ Oxidoreductase Ec:1.2.1.3, encoded by 657308.3.peg.358 or 657308.3.peg.461.
- Isocitrate + Nicotinamide adenine dinucleotide phosphate <=> oxalatosuccinate(3-) + proton + Nicotinamide adenine dinucleotide phosphate - reduced in the cytosol. Isocitrate:NADP+ Oxidoreductase (Decarboxylating) Ec:1.1.1.42, encoded by 657308.3.peg.2492.
- oxalatosuccinate(3-) + proton => 2-Oxoglutarate + carbon dioxide in the cytosol. Oxalosuccinate:NADP+ Oxidoreductase (Decarboxylating) Ec:1.1.1.42, encoded by 657308.3.peg.2492.

Subsystem: Unassigned